Pathway: Homologous recombination - Mucilaginibacter sp. PAMC 26640
KEGG pathway mup03440
Organism: Mucilaginibacter sp. PAMC 26640 (Prokaryotes > Bacteria > Bacteroidota > Mucilaginibacter)
The steps and any description are KEGG's general ones. This genome's genes are matched to them by orthology.
Class: Genetic Information Processing > Replication and repair

Homologous recombination (HR) is essential for the accurate repair of DNA double-strand breaks (DSBs), potentially lethal lesions. HR takes place in the late S-G2 phase of the cell cycle and involves the generation of a single-stranded region of DNA, followed by strand invasion, formation of a Holliday junction, DNA synthesis using the intact strand as a template, branch migration and resolution. It is investigated that RecA/Rad51 family proteins play a central role. The breast cancer susceptibility protein Brca2 and the RecQ helicase BLM (Bloom syndrome mutated) are tumor suppressors that maintain genome integrity, at least in part, through HR.

[Genes]
A0256_02120: single-stranded-DNA-specific exonuclease RecJ [K07462; EC 3.1.-.-]
A0256_00985: hypothetical protein [K03111]
A0256_03390: hypothetical protein [K03111]
A0256_04980: single-stranded DNA-binding protein [K03111]
A0256_11340: single-stranded DNA-binding protein [K03111]
A0256_08735: DNA recombination protein RecF [K03629]
A0256_02770: DNA repair protein RecO [K03584]
A0256_18515: recombination protein RecR [K06187]
A0256_07760: DNA recombination/repair protein RecA [K03553]
A0256_07105: DNA polymerase I [K02335; EC 2.7.7.7]
A0256_03740: Holliday junction ATP-dependent DNA helicase RuvA [K03550]
A0256_17860: Holliday junction DNA helicase RuvB [K03551; EC 5.6.2.4]
A0256_07200: crossover junction endodeoxyribonuclease RuvC [K01159; EC 3.1.21.10]
A0256_07915: ATP-dependent DNA helicase RecG [K03655; EC 5.6.2.4]
A0256_10180: DNA polymerase III subunit alpha [K02337; EC 2.7.7.7]
A0256_11440: DNA polymerase III subunit beta [K02338; EC 2.7.7.7]
A0256_23520: DNA polymerase III subunit gamma/tau [K02343; EC 2.7.7.7]
A0256_11170: DNA polymerase III subunit delta [K02340; EC 2.7.7.7]
A0256_05690: hypothetical protein [K02341; EC 2.7.7.7]
A0256_12025: DNA polymerase III subunit epsilon [K02342; EC 2.7.7.7]
A0256_17940: DNA polymerase III subunit epsilon [K02342; EC 2.7.7.7]
A0256_16205: primosomal protein N' [K04066; EC 5.6.2.4]
